Lysine biosynthesis in Coxiella burnetii (strain CbuK_Q154)
Subsystem of Path2Models BMID000000140820, a genome-scale metabolic model of Coxiella burnetii (strain CbuK_Q154). It holds 15 reactions and 20 genes.
The model assigns no subsystems; reactions are grouped by the KEGG pathway of their KEGG reaction, so a group may be only a fragment of its pathway. Arrows are two-way because the pipeline did not curate directions.

- ATP + L-aspartate(1-) ⇌ 4-phosphonato-L-aspartic acid(2-) + ADP in the intracellular. ATP:L-aspartate 4-phosphotransferase (EC 2.7.2.4), encoded by CbuK_0787 or MetaCyc_GHWU_785_MONOMER.
- H(+) + 4-phosphonato-L-aspartic acid(2-) + NADPH ⇌ L-aspartate 4-semialdehyde + NADP(+) + phosphate in the intracellular. L-Aspartate-4-semialdehyde:NADP+ oxidoreductase (phosphorylating) (EC 1.2.1.11), encoded by CbuK_0742 or MetaCyc_GHWU_740_MONOMER.
- pyruvate + L-aspartate 4-semialdehyde ⇌ H(+) + H2O + (4S)-4-hydroxy-2,3,4,5-tetrahydro-(2S)-dipicolinate in the intracellular. L-aspartate-4-semialdehyde hydro-lyase [adding pyruvate and cyclizing; (2S,4S)-4-hydroxy-2,3,4,5-tetrahydrodipicolinate-forming] (EC 4.3.3.-, 4.3.3.7), encoded by CbuK_1082 or MetaCyc_GHWU_1080_MONOMER.
- H(+) + L-aspartate 4-semialdehyde + NADPH ⇌ L-homoserine zwitterion + NADP(+) in the intracellular. L-homoserine:NADP+ oxidoreductase (EC 1.1.1.3), encoded by MetaCyc_GHWU_132_MONOMER.
- H(+) + NADPH + (S)-2,3-dihydrodipicolinate ⇌ (S)-2,3,4,5-tetrahydrodipicolinate(2-) + NADP(+) in the intracellular. 2,3,4,5-Tetrahydrodipicolinate:NADP+ oxidoreductase (EC 1.3.1.26), encoded by CbuK_0303.
- H(+) + NADH(2-) + (S)-2,3-dihydrodipicolinate ⇌ (S)-2,3,4,5-tetrahydrodipicolinate(2-) + NAD(+) in the intracellular. 2,3,4,5-Tetrahydrodipicolinate:NAD+ oxidoreductase (EC 1.3.1.26), encoded by CbuK_0303.
- H2O + (S)-2,3,4,5-tetrahydrodipicolinate(2-) + succinyl-CoA(5-) ⇌ CoA + L-2-succinylamino-6-oxoheptanedioate(3-) in the intracellular. Succinyl-CoA:2,3,4,5-tetrahydropyridine-2,6-dicarboxylate N-succinyltransferase (EC 2.3.1.117), encoded by CbuK_1591.
- L-2-succinylamino-6-oxoheptanedioate(3-) + L-glutamate ⇌ N-(3-carboxylatopropionyl)-LL-2,6-diaminopimelate(2-) + 2-oxoglutarate in the intracellular. N-Succinyl-L-2,6-diaminoheptanedioate:2-oxoglutarate amino-transferase (EC 2.6.1.17), encoded by MetaCyc_GHWU_1317_MONOMER.
- succinate(2-) + (2S,6S)-2,6-diaminopimelic acid dizwitterion ⇌ N-(3-carboxylatopropionyl)-LL-2,6-diaminopimelate(2-) + H2O in the intracellular. N-Succinyl-LL-2,6-diaminoheptanedioate amidohydrolase (EC 3.5.1.18), encoded by CbuK_1592 or MetaCyc_GHWU_1588_MONOMER.
- H(+) + H2O + (S)-2,3,4,5-tetrahydrodipicolinate(2-) ⇌ (S)-2-amino-6-oxopimelate in the intracellular. R04336 (EC 3.5.99.-), no gene assigned.
- H(+) + UDP-N-acetylmuramoyl-L-alanyl-D-glutamyl-6-carboxy-L-lysyl-D-alanyl-D-alanine + ADP + phosphate ⇌ UDP-N-acetylmuramoyl-L-alanyl-D-gamma-glutamyl-meso-2,6-diaminoheptanedioate(4-) + ATP + D-alanyl-D-alanine in the intracellular. UDP-N-acetylmuramoyl-L-alanyl-D-glutamyl-meso-2,6-diaminoheptanedioate:D-alanyl-D-alanine ligase(ADP-forming) (EC 6.3.2.10, 6.3.2.15), encoded by CbuK_1927 or MetaCyc_GHWU_1922_MONOMER.
- H(+) + UDP-N-acetylmuramoyl-L-alanyl-D-gamma-glutamyl-meso-2,6-diaminoheptanedioate(4-) + ADP + phosphate ⇌ ATP + meso-2,6-diaminopimelic acid dizwitterion + UDP-N-acetylmuramoyl-L-alanyl-D-glutamate(4-) in the intracellular. UDP-N-acetylmuramoyl-L-alanyl-D-glutamate:(L)-meso-2,6-diaminoheptanedioate gamma-ligase (ADP-forming) (EC 6.3.2.13), encoded by CbuK_1928 or MetaCyc_GHWU_1923_MONOMER.
- (2S,6S)-2,6-diaminopimelic acid dizwitterion ⇌ meso-2,6-diaminopimelic acid dizwitterion in the intracellular. LL-2,6-Diaminoheptanedioate 2-epimerase (EC 5.1.1.7), encoded by CbuK_2021 or MetaCyc_GHWU_2016_MONOMER.
- H(+) + meso-2,6-diaminopimelic acid dizwitterion ⇌ CO(2) + L-lysinium(1+) in the intracellular. meso-2,6-diaminoheptanedioate carboxy-lyase (L-lysine-forming) (EC 4.1.1.20), encoded by MetaCyc_GHWU_1534_MONOMER.
- H2O + but-1-ene-1,2,4-tricarboxylate ⇌ (2R)-homocitrate in the intracellular. 2-Hydroxybutane-1,2,4-tricarboxylate hydro-lyase (EC 4.2.1.114, 4.2.1.36, 4.2.1.79), encoded by CbuK_0289.

Genes: CbuK_0787, MetaCyc_GHWU_785_MONOMER, CbuK_0742, MetaCyc_GHWU_740_MONOMER, CbuK_1927, MetaCyc_GHWU_1922_MONOMER, CbuK_1082, MetaCyc_GHWU_1080_MONOMER, CbuK_0303, CbuK_1591, CbuK_1592, MetaCyc_GHWU_1588_MONOMER, CbuK_2021, MetaCyc_GHWU_2016_MONOMER, CbuK_1928, MetaCyc_GHWU_1923_MONOMER, CbuK_0289, MetaCyc_GHWU_132_MONOMER, MetaCyc_GHWU_1317_MONOMER, MetaCyc_GHWU_1534_MONOMER